Fatty acid synthesis in Brevundimonas diminuta 470-4 (part 2 of 2)
Subsystem of AGORA 1.03 Brevundimonas diminuta 470-4, a genome-scale metabolic model of Brevundimonas diminuta 470-4. It holds 172 reactions and 33 genes.

reaction | equation | compartment | EC | gene rule | PMID
EAR10M12x: 10-methyl-trans-dodec-2-enoyl-ACPNAD+ oxidoreductase (A-specific) | 10-methyl-trans-dodec-2-enoyl-ACP + H+ + NADH → 10-methyl-dodecanoyl-ACP + NAD+ | cytosol | - | g.29103.CDS.2226 | -
EAR8M10x: 8-methyl-trans-dec-2-enoyl-ACPNAD+ oxidoreductase (A-specific) | 8-methyl-trans-dec-2-enoyl-ACP + H+ + NADH → 8-methyl-decanoyl-ACP + NAD+ | cytosol | - | g.29103.CDS.2226 | -
EAR6M8x: 6-methyl-trans-oct-2-enoyl-ACPNAD+ oxidoreductase (A-specific) | 6-methyl-trans-oct-2-enoyl-ACP + H+ + NADH → 6-methyl-octanoyl-ACP + NAD+ | cytosol | - | g.29103.CDS.2226 | -
EAR4M6x: 4-methyl-trans-hex-2-enoyl-ACPNAD+ oxidoreductase (A-specific) | 4-methyl-trans-hex-2-enoyl-ACP + H+ + NADH → 4-methyl-hexanoyl-ACP + NAD+ | cytosol | - | g.29103.CDS.2226 | -
EAR10M11: 10mtundec2eACP[c][e]:nad[c]P+ oxidoreductase (A-specific) | 10-methyl-trans-undec-2-enoyl-ACP + H+ + NADPH → 10-methyl-undecanoyl-ACP + NADP+ | cytosol | - | g.29103.CDS.1056 | -
3OAS10M11: 10-methyl-undecanoyl-ACPmalonyl-[acyl-carrier-protein] C-acyltransferase (decarboxylating) | 10-methyl-undecanoyl-ACP + H+ + Malonyl-[acyl-carrier protein] → 12-methyl-3-oxo-tridecanoyl-ACP + acyl carrier protein + CO2 | cytosol | - | (g.29103.CDS.3060 or g.29103.CDS.1209) and g.29103.CDS.1444 | -
3OAR12M13: 12-methyl-3-oxo-tridecanoyl-ACPNADP+ oxidoreductase | 12-methyl-3-oxo-tridecanoyl-ACP + H+ + NADPH ⇌ 12-methyl-3-hydroxy-tridecanoyl-ACP + NADP+ | cytosol | - | g.29103.CDS.2815 or g.29103.CDS.1280 or g.29103.CDS.2569 or g.29103.CDS.689 or g.29103.CDS.618 or g.29103.CDS.1652 or g.29103.CDS.2985 or g.29103.CDS.1915 or g.29103.CDS.1751 or g.29103.CDS.1747 or g.29103.CDS.1662 or g.29103.CDS.384 | -
EAR10M11x: 10-methyl-trans-undec-2-enoyl-ACPNAD+ oxidoreductase (A-specific) | 10-methyl-trans-undec-2-enoyl-ACP + H+ + NADH → 10-methyl-undecanoyl-ACP + NAD+ | cytosol | - | g.29103.CDS.2226 | -
EAR12M13: 12mttritec2eACP[c][e]:nad[c]P+ oxidoreductase (A-specific) | 12-methyl-trans-tridec-2-enoyl-ACP + H+ + NADPH → 12-methyl-tridecanoyl-ACP + NADP+ | cytosol | - | g.29103.CDS.1056 | -
3OAS12M13: 12-methyl-tridecanoyl-ACPmalonyl-[acyl-carrier-protein] C-acyltransferase (decarboxylating) | 12-methyl-tridecanoyl-ACP + H+ + Malonyl-[acyl-carrier protein] → 14-methyl-3-oxo-pentadecanoyl-ACP + acyl carrier protein + CO2 | cytosol | - | g.29103.CDS.1444 and (g.29103.CDS.1209 or g.29103.CDS.3060) | -
3OAR14M15: 14-methyl-3-oxo-pentadecanoyl-ACPNADP+ oxidoreductase | 14-methyl-3-oxo-pentadecanoyl-ACP + H+ + NADPH ⇌ 14-methyl-3-hydroxy-pentadecanoyl-ACP + NADP+ | cytosol | - | g.29103.CDS.2985 or g.29103.CDS.1652 or g.29103.CDS.1915 or g.29103.CDS.618 or g.29103.CDS.689 or g.29103.CDS.1662 or g.29103.CDS.384 or g.29103.CDS.1747 or g.29103.CDS.1751 or g.29103.CDS.2815 or g.29103.CDS.2569 or g.29103.CDS.1280 | -
EAR12M13x: 12-methyl-trans-tridec-2-enoyl-ACPNAD+ oxidoreductase (A-specific) | 12-methyl-trans-tridec-2-enoyl-ACP + H+ + NADH → 12-methyl-tridecanoyl-ACP + NAD+ | cytosol | - | g.29103.CDS.2226 | -
EAR14M15: 14mtpentdec2eACP[c][e]:nad[c]P+ oxidoreductase (A-specific) | 14-methyl-trans-pentadec-2-enoyl-ACP + H+ + NADPH → 14-methyl-pentadecanoyl-ACP + NADP+ | cytosol | - | g.29103.CDS.1056 | -
EAR14M15x: 14-methyl-trans-pentadec-2-enoyl-ACPNAD+ oxidoreductase (A-specific) | 14-methyl-trans-pentadec-2-enoyl-ACP + H+ + NADH → 14-methyl-pentadecanoyl-ACP + NAD+ | cytosol | - | g.29103.CDS.2226 | -
EAR4M5: 4mtpent2eACP[c][e]:nad[c]P+ oxidoreductase (A-specific) | 4-methyl-trans-pent-2-enoyl-ACP + H+ + NADPH → 4-methyl-pentanoyl-ACP + NADP+ | cytosol | - | g.29103.CDS.1056 | -
3OAS4M5: 4-methyl-pentanoyl-ACPmalonyl-[acyl-carrier-protein] C-acyltransferase (decarboxylating) | 4-methyl-pentanoyl-ACP + H+ + Malonyl-[acyl-carrier protein] → 6-methyl-3-oxo-heptanoyl-ACP + acyl carrier protein + CO2 | cytosol | - | g.29103.CDS.1444 and (g.29103.CDS.3060 or g.29103.CDS.1209) | -
3OAR6M7: 6-methyl-3-oxo-heptanoyl-ACPNADP+ oxidoreductase | 6-methyl-3-oxo-heptanoyl-ACP + H+ + NADPH ⇌ 6-methyl-3-hydroxy-heptanoyl-ACP + NADP+ | cytosol | - | g.29103.CDS.384 or g.29103.CDS.1662 or g.29103.CDS.1747 or g.29103.CDS.1751 or g.29103.CDS.1652 or g.29103.CDS.2985 or g.29103.CDS.1915 or g.29103.CDS.618 or g.29103.CDS.689 or g.29103.CDS.2569 or g.29103.CDS.1280 or g.29103.CDS.2815 | -
EAR4M5x: 4-methyl-trans-pent-2-enoyl-ACPNAD+ oxidoreductase (A-specific) | 4-methyl-trans-pent-2-enoyl-ACP + H+ + NADH → 4-methyl-pentanoyl-ACP + NAD+ | cytosol | - | g.29103.CDS.2226 | -
EAR6M7: 6mthept2eACP[c][e]:nad[c]P+ oxidoreductase (A-specific) | 6-methyl-trans-hept-2-enoyl-ACP + H+ + NADPH → 6-methyl-heptanoyl-ACP + NADP+ | cytosol | - | g.29103.CDS.1056 | -
3OAS6M7: 6-methyl-heptanoyl-ACPmalonyl-[acyl-carrier-protein] C-acyltransferase (decarboxylating) | 6-methyl-heptanoyl-ACP + H+ + Malonyl-[acyl-carrier protein] → 8-methyl-3-oxo-nonanoyl-ACP + acyl carrier protein + CO2 | cytosol | - | (g.29103.CDS.1209 or g.29103.CDS.3060) and g.29103.CDS.1444 | -
3OAR8M9: 8-methyl-3-oxo-nonanoyl-ACPNADP+ oxidoreductase | 8-methyl-3-oxo-nonanoyl-ACP + H+ + NADPH ⇌ 8-methyl-3-hydroxy-nonanoyl-ACP + NADP+ | cytosol | - | g.29103.CDS.618 or g.29103.CDS.689 or g.29103.CDS.2985 or g.29103.CDS.1652 or g.29103.CDS.1915 or g.29103.CDS.1747 or g.29103.CDS.1751 or g.29103.CDS.384 or g.29103.CDS.1662 or g.29103.CDS.2815 or g.29103.CDS.1280 or g.29103.CDS.2569 | -
EAR6M7x: 6-methyl-trans-hept-2-enoyl-ACPNAD+ oxidoreductase (A-specific) | 6-methyl-trans-hept-2-enoyl-ACP + H+ + NADH → 6-methyl-heptanoyl-ACP + NAD+ | cytosol | - | g.29103.CDS.2226 | -
EAR8M9: 8mtnon2eACP[c][e]:nad[c]P+ oxidoreductase (A-specific) | 8-methyl-trans-non-2-enoyl-ACP + H+ + NADPH → 8-methyl-nonanoyl-ACP + NADP+ | cytosol | - | g.29103.CDS.1056 | -
3OAS8M9: 8-methyl-nonanoyl-ACPmalonyl-[acyl-carrier-protein] C-acyltransferase (decarboxylating) | 8-methyl-nonanoyl-ACP + H+ + Malonyl-[acyl-carrier protein] → 10-methyl-3-oxo-undecanoyl-ACP + acyl carrier protein + CO2 | cytosol | - | g.29103.CDS.1444 and (g.29103.CDS.3060 or g.29103.CDS.1209) | -
3OAR10M11: 10-methyl-3-oxo-undecanoyl-ACPNADP+ oxidoreductase | 10-methyl-3-oxo-undecanoyl-ACP + H+ + NADPH ⇌ 10-methyl-3-hydroxy-undecanoyl-ACP + NADP+ | cytosol | - | g.29103.CDS.2815 or g.29103.CDS.1280 or g.29103.CDS.2569 or g.29103.CDS.618 or g.29103.CDS.689 or g.29103.CDS.1652 or g.29103.CDS.2985 or g.29103.CDS.1915 or g.29103.CDS.1747 or g.29103.CDS.1751 or g.29103.CDS.1662 or g.29103.CDS.384 | -
EAR8M9x: 8-methyl-trans-non-2-enoyl-ACPNAD+ oxidoreductase (A-specific) | 8-methyl-trans-non-2-enoyl-ACP + H+ + NADH → 8-methyl-nonanoyl-ACP + NAD+ | cytosol | - | g.29103.CDS.2226 | -
ECOAH12: 3-hydroxyacyl-CoA dehydratase (3-hydroxyisobutyryl-CoA) | 2-Methylprop-2-enoyl-CoA + H2O → (S)-3-Hydroxyisobutyryl-CoA | cytosol | 4.2.1.17 | g.29103.CDS.1737 or g.29103.CDS.235 or g.29103.CDS.2884 or g.29103.CDS.486 | -
ECOAH9: 2-Methylprop-2-enoyl-CoA (2-Methylbut-2-enoyl-CoA) | 2-methylcrotonoyl-CoA(4-) + H2O ⇌ (2S,3S)-3-hydroxy-2-methylbutanoyl-CoA(4-) | cytosol | - | (g.29103.CDS.1737 or g.29103.CDS.235 or g.29103.CDS.486 or g.29103.CDS.2884) or g.29103.CDS.2348 | -
HACD9: 3-hydroxyacyl-CoA dehydrogenase (2-Methylacetoacetyl-CoA) | (2S,3S)-3-hydroxy-2-methylbutanoyl-CoA(4-) + NAD+ ⇌ 2-methylacetoacetyl-CoA(4-) + H+ + NADH | cytosol | 1.1.1.178, 1.1.1.35 | ((g.29103.CDS.614 or g.29103.CDS.2348) and g.29103.CDS.2348) or (g.29103.CDS.614 or g.29103.CDS.2348) | -
FACOAL140: fatty-acid--CoA ligase (tetradecanoate) | ATP + CoA + tetradecanoate (n-C14:0) ⇌ AMP + Diphosphate + Tetradecanoyl-CoA (n-C14:0CoA) | cytosol | - | g.29103.CDS.527 or g.29103.CDS.2368 or g.29103.CDS.1827 or g.29103.CDS.601 or g.29103.CDS.1858 or g.29103.CDS.1055 or g.29103.CDS.1974 | -
FACOAL160: fatty-acid--CoA ligase (hexadecanoate) | ATP + CoA + Hexadecanoate (n-C16:0) ⇌ AMP + Palmitoyl-CoA (n-C16:0CoA) + Diphosphate | cytosol | 6.2.1.3 | g.29103.CDS.1055 or g.29103.CDS.1974 or g.29103.CDS.1827 or g.29103.CDS.2368 or g.29103.CDS.527 or g.29103.CDS.1858 or g.29103.CDS.601 | -
FACOAL161: Fatty-Acid- Coenzyme A Ligase (Hexadecenoate) | ATP + CoA + Hexadecenoate (n-C16:1) ⇌ AMP + Hexadecenoyl-CoA (n-C16:1CoA) + Diphosphate | cytosol | - | g.29103.CDS.601 or g.29103.CDS.1858 or g.29103.CDS.2368 or g.29103.CDS.1827 or g.29103.CDS.527 or g.29103.CDS.1974 or g.29103.CDS.1055 | -
FACOAL180: fatty-acid--CoA ligase (octadecanoate) | ATP + CoA + octadecanoate (n-C18:0) ⇌ AMP + Diphosphate + Stearoyl-CoA (n-C18:0CoA) | cytosol | 6.2.1.3 | g.29103.CDS.1055 or g.29103.CDS.1974 or g.29103.CDS.2368 or g.29103.CDS.527 or g.29103.CDS.1827 or g.29103.CDS.1858 or g.29103.CDS.601 | -
FACOAL181: fatty-acid--CoA ligase (octadecenoate) | ATP + CoA + octadecenoate (n-C18:1) ⇌ AMP + Octadecenoyl-CoA (n-C18:1CoA) + Diphosphate | cytosol | - | g.29103.CDS.1055 or g.29103.CDS.1974 or g.29103.CDS.2368 or g.29103.CDS.527 or g.29103.CDS.1827 or g.29103.CDS.601 or g.29103.CDS.1858 | -
FACOALAI15: fatty-acid--CoA ligase (ANTEISO15) | ATP + CoA + Fatty acid (Anteiso-C15:0) ⇌ fa4coa,Anteiso-C15:0 CoA Anteisopentadecanoyl-CoA + AMP + Diphosphate | cytosol | - | g.29103.CDS.1858 or g.29103.CDS.601 or g.29103.CDS.527 or g.29103.CDS.2368 or g.29103.CDS.1827 or g.29103.CDS.1974 or g.29103.CDS.1055 | -
FACOALAI17: fatty-acid--CoA ligase (ANTEISO17) | ATP + CoA + Fatty acid (Anteiso-C17:0) ⇌ fa12coa,Anteiso-C17:0 CoA Anteisoheptadecanoyl-CoA + AMP + Diphosphate | cytosol | - | g.29103.CDS.1827 or g.29103.CDS.2368 or g.29103.CDS.527 or g.29103.CDS.1858 or g.29103.CDS.601 or g.29103.CDS.1055 or g.29103.CDS.1974 | -
FACOALI14: fatty-acid--CoA ligase (ISO14) | ATP + CoA + Fatty acid (Iso-C14:0) ⇌ AMP + fa1coa,Iso-C14:0 CoA Isotetradecanoyl-CoA + Diphosphate | cytosol | - | g.29103.CDS.1055 or g.29103.CDS.1974 or g.29103.CDS.2368 or g.29103.CDS.527 or g.29103.CDS.1827 or g.29103.CDS.1858 or g.29103.CDS.601 | -
FACOALI15: fatty-acid--CoA ligase (ISO15) | ATP + CoA + Fatty acid (Iso-C15:0) ⇌ AMP + fa3coa,Iso-C15:0 CoA Isopentadecanoyl-CoA + Diphosphate | cytosol | - | g.29103.CDS.1974 or g.29103.CDS.1055 or g.29103.CDS.1858 or g.29103.CDS.601 or g.29103.CDS.2368 or g.29103.CDS.527 or g.29103.CDS.1827 | -
FACOALI16: fatty-acid--CoA ligase (ISO16) | ATP + CoA + Fatty acid (iso-C16:0) ⇌ AMP + fa6coa,Iso-C16:0 CoA Isohexadecanoyl-CoA + Diphosphate | cytosol | - | g.29103.CDS.1055 or g.29103.CDS.1974 or g.29103.CDS.1827 or g.29103.CDS.2368 or g.29103.CDS.527 or g.29103.CDS.1858 or g.29103.CDS.601 | -
FACOALI17: fatty-acid--CoA ligase (ISO17) | ATP + CoA + Fatty acid (Iso-C17:0) ⇌ AMP + fa11coa, Iso-C17:0 CoA Isoheptadecanoyl-CoA + Diphosphate | cytosol | - | g.29103.CDS.1055 or g.29103.CDS.1974 or g.29103.CDS.1827 or g.29103.CDS.2368 or g.29103.CDS.527 or g.29103.CDS.601 or g.29103.CDS.1858 | -
FACOALiv: fatty-acid-CoA ligase (isovalerate) | ATP + CoA + Isovalerate, 3-Methylbutanoate → AMP + Isovaleryl-CoA + Diphosphate | cytosol | - | - | -
HACD1: 3-hydroxyacyl-CoA dehydrogenase (acetoacetyl-CoA) | Acetoacetyl-CoA + H+ + NADH ⇌ (S)-3-hydroxybutanoyl-CoA(4-) + NAD+ | cytosol | 1.1.1.35 | ((g.29103.CDS.2348 or g.29103.CDS.614) and g.29103.CDS.2348) or (g.29103.CDS.614 or g.29103.CDS.2348) | -
ECOAH1: 3-hydroxyacyl-CoA dehydratase (3-hydroxybutanoyl-CoA) | (S)-3-hydroxybutanoyl-CoA(4-) ⇌ crotonoyl-CoA(4-) + H2O | cytosol | 4.2.1.150, 4.2.1.17, 4.2.1.55 | g.29103.CDS.486 or g.29103.CDS.235 or g.29103.CDS.2884 or g.29103.CDS.1737 | -
HACD2: 3-hydroxyacyl-CoA dehydrogenase (3-oxohexanoyl-CoA) | 3-Oxohexanoyl-CoA + H+ + NADH ⇌ (S)-3-Hydroxyhexanoyl-CoA + NAD+ | cytosol | 1.1.1.211, 1.1.1.35 | ((g.29103.CDS.614 or g.29103.CDS.2348) and g.29103.CDS.2348) or (g.29103.CDS.2348 or g.29103.CDS.614) | -
HACD3: 3-hydroxyacyl-CoA dehydrogenase (3-oxooctanoyl-CoA) | 3-Oxooctanoyl-CoA + H+ + NADH ⇌ (S)-3-Hydroxyoctanoyl-CoA + NAD+ | cytosol | 1.1.1.211, 1.1.1.35 | (g.29103.CDS.2348 and (g.29103.CDS.614 or g.29103.CDS.2348)) or (g.29103.CDS.614 or g.29103.CDS.2348) | -
ECOAH3: 3-hydroxyacyl-CoA dehydratase (3-hydroxyoctanoyl-CoA) | (S)-3-Hydroxyoctanoyl-CoA ⇌ H2O + trans-Oct-2-enoyl-CoA | cytosol | 4.2.1.17, 4.2.1.74 | g.29103.CDS.1737 or g.29103.CDS.486 or g.29103.CDS.235 or g.29103.CDS.2884 | -
ACOAD3rev: acyl-CoA dehydrogenase (octanoyl-CoA), reversed | H+ + NADH + trans-Oct-2-enoyl-CoA → NAD+ + Octanoyl-CoA (n-C8:0CoA) | cytosol | - | g.29103.CDS.228 | -
HACD4: 3-hydroxyacyl-CoA dehydrogenase (3-oxodecanoyl-CoA) | 3-Oxodecanoyl-CoA + H+ + NADH ⇌ (S)-3-Hydroxydecanoyl-CoA + NAD+ | cytosol | 1.1.1.211, 1.1.1.35 | (g.29103.CDS.2348 and (g.29103.CDS.2348 or g.29103.CDS.614)) or (g.29103.CDS.2348 or g.29103.CDS.614) | -
ECOAH4: 3-hydroxyacyl-CoA dehydratase (3-hydroxydecanoyl-CoA) | (S)-3-Hydroxydecanoyl-CoA ⇌ trans-Dec-2-enoyl-CoA + H2O | cytosol | 4.2.1.17, 4.2.1.74 | g.29103.CDS.486 or g.29103.CDS.235 or g.29103.CDS.2884 or g.29103.CDS.1737 | -
ACOAD4rev: acyl-CoA dehydrogenase (decanoyl-CoA), reversed | trans-Dec-2-enoyl-CoA + H+ + NADH → Decanoyl-CoA (n-C10:0CoA) + NAD+ | cytosol | - | g.29103.CDS.228 | -
HACD5: 3-hydroxyacyl-CoA dehydrogenase (3-oxododecanoyl-CoA) | 3-Oxododecanoyl-CoA + H+ + NADH ⇌ (S)-3-Hydroxydodecanoyl-CoA + NAD+ | cytosol | 1.1.1.211, 1.1.1.35 | (g.29103.CDS.2348 and (g.29103.CDS.614 or g.29103.CDS.2348)) or (g.29103.CDS.614 or g.29103.CDS.2348) | -
ECOAH5: 3-hydroxyacyl-CoA dehydratase (3-hydroxydodecanoyl-CoA) | (S)-3-Hydroxydodecanoyl-CoA ⇌ trans-Dodec-2-enoyl-CoA + H2O | cytosol | 4.2.1.17, 4.2.1.74 | g.29103.CDS.486 or g.29103.CDS.235 or g.29103.CDS.2884 or g.29103.CDS.1737 | -
ACOAD5rev: acyl-CoA dehydrogenase (dodecanoyl-CoA), reversed | trans-Dodec-2-enoyl-CoA + H+ + NADH → Dodecanoyl-CoA (n-C12:0CoA) + NAD+ | cytosol | - | g.29103.CDS.228 | -
HACD6: 3-hydroxyacyl-CoA dehydrogenase (3-oxotetradecanoyl-CoA) | 3-Oxotetradecanoyl-CoA + H+ + NADH ⇌ (S)-3-Hydroxytetradecanoyl-CoA + NAD+ | cytosol | 1.1.1.211, 1.1.1.35 | (g.29103.CDS.2348 and (g.29103.CDS.614 or g.29103.CDS.2348)) or (g.29103.CDS.614 or g.29103.CDS.2348) | -
ECOAH6: 3-hydroxyacyl-CoA dehydratase (3-hydroxytetradecanoyl-CoA) | (S)-3-Hydroxytetradecanoyl-CoA ⇌ H2O + trans-Tetradec-2-enoyl-CoA | cytosol | 4.2.1.17, 4.2.1.74 | g.29103.CDS.235 or g.29103.CDS.486 or g.29103.CDS.2884 or g.29103.CDS.1737 | -
ACOAD6rev: acyl-CoA dehydrogenase (tetradecanoyl-CoA), reversed | H+ + NADH + trans-Tetradec-2-enoyl-CoA → NAD+ + Tetradecanoyl-CoA (n-C14:0CoA) | cytosol | - | g.29103.CDS.228 | -
HACD7: 3-hydroxyacyl-CoA dehydrogenase (3-oxohexadecanoyl-CoA) | 3-oxopalmitoyl-CoA(4-) + H+ + NADH ⇌ (S)-3-Hydroxyhexadecanoyl-CoA + NAD+ | cytosol | 1.1.1.211, 1.1.1.35 | ((g.29103.CDS.614 or g.29103.CDS.2348) and g.29103.CDS.2348) or (g.29103.CDS.2348 or g.29103.CDS.614) | -
ECOAH7: 3-hydroxyacyl-CoA dehydratase (3-hydroxyhexadecanoyl-CoA) | (S)-3-Hydroxyhexadecanoyl-CoA ⇌ H2O + trans-Hexadec-2-enoyl-CoA | cytosol | 4.2.1.17, 4.2.1.74 | g.29103.CDS.486 or g.29103.CDS.235 or g.29103.CDS.2884 or g.29103.CDS.1737 | -
ACOAD7i: acyl-CoA dehydrogenase (hexadecanoyl-CoA), irreversible | H+ + trans-Hexadec-2-enoyl-CoA + NADH → NAD+ + Palmitoyl-CoA (n-C16:0CoA) | cytosol | - | g.29103.CDS.228 | -
HADPCOADH3: 3-hydroxyadipyl-CoA dehydrogenase (NADH) | (3S)-3-Hydroxyadipyl-CoA + NAD+ → H+ + NADH + 3-Oxoadipyl-CoA | cytosol | 1.1.1.157, 1.1.1.35 | ((g.29103.CDS.614 or g.29103.CDS.2348) and g.29103.CDS.2348) or (g.29103.CDS.2348 or g.29103.CDS.614) | -
KAS14: beta-ketoacyl-ACP synthase | Acetyl-ACP + H+ + Malonyl-[acyl-carrier protein] → acyl carrier protein + Acetoacetyl-ACP + CO2 | cytosol | 2.3.1.-, 2.3.1.179, 2.3.1.180 | (g.29103.CDS.1444 and (g.29103.CDS.3060 or g.29103.CDS.1209)) or g.29103.CDS.2572 | -
3OAR40: 3-oxoacyl-[acyl-carrier-protein] reductase (n-C4:0) | Acetoacetyl-ACP + H+ + NADPH ⇌ (3R)-3-Hydroxyacyl-[acyl-carrier protein] + NADP+ | cytosol | 1.1.1.100 | g.29103.CDS.1280 or g.29103.CDS.2569 or g.29103.CDS.2815 or g.29103.CDS.1747 or g.29103.CDS.1751 or g.29103.CDS.1662 or g.29103.CDS.384 or g.29103.CDS.618 or g.29103.CDS.689 or g.29103.CDS.2985 or g.29103.CDS.1915 or g.29103.CDS.1652 | -
3HAD40: 3-hydroxyacyl-[acyl-carrier-protein] dehydratase (n-C4:0) | (3R)-3-Hydroxyacyl-[acyl-carrier protein] → But-2-enoyl-[acyl-carrier protein] + H2O | cytosol | 4.2.1.58 | g.29103.CDS.2310 | -
EAR40x: enoyl-[acyl-carrier-protein] reductase (NADH) (n-C4:0) | But-2-enoyl-[acyl-carrier protein] + H+ + NADH → Butyryl-ACP (n-C4:0ACP) + NAD+ | cytosol | 2.3.1.- | g.29103.CDS.2226 | -
3OAS60: 3-oxoacyl-[acyl-carrier-protein] synthase (n-C6:0) | Butyryl-ACP (n-C4:0ACP) + H+ + Malonyl-[acyl-carrier protein] → 3-Oxohexanoyl-[acyl-carrier protein] + acyl carrier protein + CO2 | cytosol | 2.3.1.86 | (g.29103.CDS.1444 and (g.29103.CDS.1209 or g.29103.CDS.3060)) or g.29103.CDS.2572 | -
3OAR60: 3-oxoacyl-[acyl-carrier-protein] reductase (n-C6:0) | 3-Oxohexanoyl-[acyl-carrier protein] + H+ + NADPH ⇌ (R)-3-Hydroxyhexanoyl-[acyl-carrier protein] + NADP+ | cytosol | 1.1.1.100, 2.3.1.-, 2.3.1.85 | g.29103.CDS.384 or g.29103.CDS.1662 or g.29103.CDS.1747 or g.29103.CDS.1751 or g.29103.CDS.1652 or g.29103.CDS.2985 or g.29103.CDS.1915 or g.29103.CDS.618 or g.29103.CDS.689 or g.29103.CDS.2569 or g.29103.CDS.1280 or g.29103.CDS.2815 | -
3HAD60: 3-hydroxyacyl-[acyl-carrier-protein] dehydratase (n-C6:0) | (R)-3-Hydroxyhexanoyl-[acyl-carrier protein] → H2O + trans-Hex-2-enoyl-[acyl-carrier protein] | cytosol | 2.3.1.-, 2.3.1.85, 2.3.1.86 | g.29103.CDS.2310 | -
EAR60x: enoyl-[acyl-carrier-protein] reductase (NADH) (n-C6:0) | H+ + NADH + trans-Hex-2-enoyl-[acyl-carrier protein] → Hexanoyl-ACP (n-C6:0ACP) + NAD+ | cytosol | 2.3.1.- | g.29103.CDS.2226 | -
3OAS80: 3-oxoacyl-[acyl-carrier-protein] synthase (n-C8:0) | H+ + Hexanoyl-ACP (n-C6:0ACP) + Malonyl-[acyl-carrier protein] → 3-Oxooctanoyl-[acyl-carrier protein] + acyl carrier protein + CO2 | cytosol | 2.3.1.86 | (g.29103.CDS.1444 and (g.29103.CDS.3060 or g.29103.CDS.1209)) or g.29103.CDS.2572 | -
3OAR80: 3-oxoacyl-[acyl-carrier-protein] reductase (n-C8:0) | 3-Oxooctanoyl-[acyl-carrier protein] + H+ + NADPH ⇌ (R)-3-Hydroxyoctanoyl-[acyl-carrier protein] + NADP+ | cytosol | 1.1.1.100, 2.3.1.-, 2.3.1.85 | g.29103.CDS.2815 or g.29103.CDS.1280 or g.29103.CDS.2569 or g.29103.CDS.618 or g.29103.CDS.689 or g.29103.CDS.2985 or g.29103.CDS.1652 or g.29103.CDS.1915 or g.29103.CDS.1747 or g.29103.CDS.1751 or g.29103.CDS.384 or g.29103.CDS.1662 | -
3HAD80: 3-hydroxyacyl-[acyl-carrier-protein] dehydratase (n-C8:0) | (R)-3-Hydroxyoctanoyl-[acyl-carrier protein] → H2O + trans-Oct-2-enoyl-[acyl-carrier protein] | cytosol | 2.3.1.-, 2.3.1.85, 2.3.1.86 | g.29103.CDS.2310 | -
EAR80x: enoyl-[acyl-carrier-protein] reductase (NADH) (n-C8:0) | H+ + NADH + trans-Oct-2-enoyl-[acyl-carrier protein] → NAD+ + Octanoyl-ACP (n-C8:0ACP) | cytosol | 2.3.1.- | g.29103.CDS.2226 | -
3OAS100: 3-oxoacyl-[acyl-carrier-protein] synthase (n-C10:0) | H+ + Malonyl-[acyl-carrier protein] + Octanoyl-ACP (n-C8:0ACP) → 3-Oxodecanoyl-[acyl-carrier protein] + acyl carrier protein + CO2 | cytosol | 2.3.1.86 | (g.29103.CDS.1444 and (g.29103.CDS.3060 or g.29103.CDS.1209)) or g.29103.CDS.2572 | -
3OAR100: 3-oxoacyl-[acyl-carrier-protein] reductase (n-C10:0) | 3-Oxodecanoyl-[acyl-carrier protein] + H+ + NADPH ⇌ (R)-3-Hydroxydecanoyl-[acyl-carrier protein] + NADP+ | cytosol | 1.1.1.100, 2.3.1.-, 2.3.1.85 | g.29103.CDS.2815 or g.29103.CDS.2569 or g.29103.CDS.1280 or g.29103.CDS.2985 or g.29103.CDS.1652 or g.29103.CDS.1915 or g.29103.CDS.689 or g.29103.CDS.618 or g.29103.CDS.1662 or g.29103.CDS.384 or g.29103.CDS.1751 or g.29103.CDS.1747 | -
3HAD100: 3-hydroxyacyl-[acyl-carrier-protein] dehydratase (n-C10:0) | (R)-3-Hydroxydecanoyl-[acyl-carrier protein] → H2O + trans-Dec-2-enoyl-[acyl-carrier protein] | cytosol | 2.3.1.-, 2.3.1.85, 2.3.1.86 | g.29103.CDS.2310 or g.29103.CDS.2310 | -
EAR100x: enoyl-[acyl-carrier-protein] reductase (NADH) (n-C10:0) | H+ + NADH + trans-Dec-2-enoyl-[acyl-carrier protein] → Decanoyl-ACP (n-C10:0ACP) + NAD+ | cytosol | 2.3.1.- | g.29103.CDS.2226 | -
3OAS120: 3-oxoacyl-[acyl-carrier-protein] synthase (n-C12:0) | Decanoyl-ACP (n-C10:0ACP) + H+ + Malonyl-[acyl-carrier protein] → 3-Oxododecanoyl-[acyl-carrier protein] + acyl carrier protein + CO2 | cytosol | 2.3.1.86 | (g.29103.CDS.1444 and (g.29103.CDS.1209 or g.29103.CDS.3060)) or g.29103.CDS.2572 | -
3OAR120: 3-oxoacyl-[acyl-carrier-protein] reductase (n-C12:0) | 3-Oxododecanoyl-[acyl-carrier protein] + H+ + NADPH ⇌ (R)-3-Hydroxydodecanoyl-[acyl-carrier protein] + NADP+ | cytosol | 1.1.1.100, 2.3.1.-, 2.3.1.85 | g.29103.CDS.1280 or g.29103.CDS.2569 or g.29103.CDS.2815 or g.29103.CDS.1747 or g.29103.CDS.1751 or g.29103.CDS.384 or g.29103.CDS.1662 or g.29103.CDS.689 or g.29103.CDS.618 or g.29103.CDS.1652 or g.29103.CDS.2985 or g.29103.CDS.1915 | -
3HAD120: 3-hydroxyacyl-[acyl-carrier-protein] dehydratase (n-C12:0) | (R)-3-Hydroxydodecanoyl-[acyl-carrier protein] → H2O + trans-Dodec-2-enoyl-[acyl-carrier protein] | cytosol | 2.3.1.-, 2.3.1.85, 2.3.1.86 | g.29103.CDS.2310 or g.29103.CDS.2310 | -
EAR120x: enoyl-[acyl-carrier-protein] reductase (NADH) (n-C12:0) | H+ + NADH + trans-Dodec-2-enoyl-[acyl-carrier protein] → Dodecanoyl-ACP (n-C12:0ACP) + NAD+ | cytosol | 2.3.1.- | g.29103.CDS.2226 | -
EAR120y: enoyl-[acyl-carrier-protein] reductase (NADPH) (n-C12:0) | H+ + NADPH + trans-Dodec-2-enoyl-[acyl-carrier protein] → Dodecanoyl-ACP (n-C12:0ACP) + NADP+ | cytosol | 2.3.1.86 | g.29103.CDS.1056 | -
EAR100y: enoyl-[acyl-carrier-protein] reductase (NADPH) (n-C10:0) | H+ + NADPH + trans-Dec-2-enoyl-[acyl-carrier protein] → Decanoyl-ACP (n-C10:0ACP) + NADP+ | cytosol | 2.3.1.86 | g.29103.CDS.1056 | -
EAR80y: enoyl-[acyl-carrier-protein] reductase (NADPH) (n-C8:0) | H+ + NADPH + trans-Oct-2-enoyl-[acyl-carrier protein] → NADP+ + Octanoyl-ACP (n-C8:0ACP) | cytosol | 2.3.1.86 | g.29103.CDS.1056 | -
EAR60y: enoyl-[acyl-carrier-protein] reductase (NADPH) (n-C6:0) | H+ + NADPH + trans-Hex-2-enoyl-[acyl-carrier protein] → Hexanoyl-ACP (n-C6:0ACP) + NADP+ | cytosol | 2.3.1.86 | g.29103.CDS.1056 | -
EAR40y: enoyl-[acyl-carrier-protein] reductase (NADPH) (n-C4:0) | But-2-enoyl-[acyl-carrier protein] + H+ + NADPH → Butyryl-ACP (n-C4:0ACP) + NADP+ | cytosol | 2.3.1.86 | g.29103.CDS.1056 | -